Phosphotransferase system (PTS) - Cutibacterium acnes SK137
KEGG pathway pak02060
Organism: Cutibacterium acnes SK137 (Prokaryotes > Bacteria > Actinomycetota > Cutibacterium)
The steps and any description are KEGG's general ones. This genome's genes are matched to them by orthology.
Class: Environmental Information Processing > Membrane transport

The phosphoenolpyruvate (PEP)-dependent phosphotransferase system (PTS) is a major mechanism used by bacteria for uptake of carbohydrates, particularly hexoses, hexitols, and disaccharides, where the source of energy is from PEP. The PTS consists of two general components, enzyme I (EI) and histidine phosphocarrier protein (HPr), and of membrane-bound sugar specific permeases (enzymes II). Each enzyme II (EII) complex consists of one or two hydrophobic integral membrane domains (domains C and D) and two hydrophilic domains (domains A and B). EII complexes may exist as distinct proteins or as a single multidomain protein. The PTS catalyzes the uptake of carbohydrates and their conversion into their respective phosphoesters during transport. There are four successive phosphoryl transfers in the PTS. Initial autophosphorylation of EI, using PEP as a substrate, is followed by transfer of the phosphoryl group from EI to HPr. EIIA catalyzes the self-phosphoryl transfer from HPr after which the phosphoryl group is transferred to histidine or cysteine residues of EIIB. The sugar is transported through the membrane-bound EIIC and is phosphorylated by the appropriate sugar-specific EIIB.

[Interactions and regulation (reference wiring, genes placed by orthology)]
* ptsP activates HMPREF0675_3154 [ptsH]/HMPREF0675_3394 [ptsH]/HMPREF0675_4552 [ptsH] by phosphorylation.
* HMPREF0675_3154 [ptsH]/HMPREF0675_3394 [ptsH]/HMPREF0675_4552 [ptsH] activates the complex of ptbA + HMPREF0675_3340 [ptsG], HMPREF0675_3744 [nagE], ptbA, HMPREF0675_4203 [scrA], HMPREF0675_4171 [bglF], the complex of HMPREF0675_4208 [celB] + HMPREF0675_4207 [celA] + HMPREF0675_4209 [celC], cmtA, the complex of HMPREF0675_4550 [srlE] + srlB/HMPREF0675_3396 [srlB] + srlA, the complex of HMPREF0675_3023 [gatB]/HMPREF0675_3397 [gatB]/HMPREF0675_3407 [gatB] + HMPREF0675_3022 [gatC] + HMPREF0675_3020 [gatA]/HMPREF0675_3406 [gatA] and the complex of HMPREF0675_3482 [ulaA] + HMPREF0675_3483 [ulaC] by phosphorylation.
* The complex of ptbA + HMPREF0675_3340 [ptsG] is linked to D-Glucose 6-phosphate (relation type not given).
* HMPREF0675_3744 [nagE] is linked to N-Acetyl-D-glucosamine 6-phosphate (relation type not given).
* ptbA is linked to Maltose 6'-phosphate/D-Glucose 6-phosphate (relation type not given).
* HMPREF0675_4171 [bglF] is linked to Arbutin 6-phosphate/Salicin 6-phosphate (relation type not given).
* HMPREF0675_4203 [scrA] is linked to Sucrose 6-phosphate (relation type not given).
* ptbA is linked to Arbutin 6-phosphate/Salicin 6-phosphate/6-Phospho-beta-D-glucosyl-(1,4)-D-glucose (relation type not given).
* ptbA is linked to N-Acetylmuramic acid 6-phosphate (relation type not given).
* ptbA is linked to alpha,alpha'-Trehalose 6-phosphate (relation type not given).
* The complex of HMPREF0675_3023 [gatB]/HMPREF0675_3397 [gatB]/HMPREF0675_3407 [gatB] + HMPREF0675_3022 [gatC] + HMPREF0675_3020 [gatA]/HMPREF0675_3406 [gatA] is linked to Galactitol 1-phosphate (relation type not given).
* The complex of HMPREF0675_4550 [srlE] + srlB/HMPREF0675_3396 [srlB] + srlA is linked to Sorbitol 6-phosphate (relation type not given).
* cmtA is linked to D-Mannitol 1-phosphate (relation type not given).
* The complex of HMPREF0675_3482 [ulaA] + HMPREF0675_3483 [ulaC] is linked to L-Ascorbate 6-phosphate (relation type not given).
* The complex of HMPREF0675_4208 [celB] + HMPREF0675_4207 [celA] + HMPREF0675_4209 [celC] is linked to N,N'-Diacetylchitobiose 6'-phosphate/6-Phospho-beta-D-glucosyl-(1,4)-D-glucose (relation type not given).
* HMPREF0675_3154 [ptsH]/HMPREF0675_3394 [ptsH]/HMPREF0675_4552 [ptsH] activates HMPREF0675_3155 [fruA]/HMPREF0675_5307 [fruB] by phosphorylation.
* D-Glucose is linked to the complex of ptbA + HMPREF0675_3340 [ptsG] (relation type not given).
* N-Acetyl-D-glucosamine is linked to HMPREF0675_3744 [nagE] (relation type not given).
* Maltose/D-Glucose is linked to ptbA (relation type not given).
* Sucrose is linked to HMPREF0675_4203 [scrA] (relation type not given).
* Arbutin/Salicin is linked to HMPREF0675_4171 [bglF] (relation type not given).
* Arbutin/Salicin/Cellobiose is linked to ptbA (relation type not given).
* alpha,alpha-Trehalose is linked to ptbA (relation type not given).
* N-Acetylmuramate is linked to ptbA (relation type not given).
* D-Sorbitol is linked to the complex of HMPREF0675_4550 [srlE] + srlB/HMPREF0675_3396 [srlB] + srlA (relation type not given).
* Galactitol is linked to the complex of HMPREF0675_3023 [gatB]/HMPREF0675_3397 [gatB]/HMPREF0675_3407 [gatB] + HMPREF0675_3022 [gatC] + HMPREF0675_3020 [gatA]/HMPREF0675_3406 [gatA] (relation type not given).
* Mannitol is linked to cmtA (relation type not given).
* Ascorbate is linked to the complex of HMPREF0675_3482 [ulaA] + HMPREF0675_3483 [ulaC] (relation type not given).
* Cellobiose/Chitobiose is linked to the complex of HMPREF0675_4208 [celB] + HMPREF0675_4207 [celA] + HMPREF0675_4209 [celC] (relation type not given).

[Genes]
* ptsP (HMPREF0675_3393): phosphoenolpyruvate-protein phosphotransferase [K08483; EC 2.7.3.9]
* HMPREF0675_3154: phosphocarrier, HPr family [K02784]
* HMPREF0675_3394: phosphocarrier, HPr family [K02784]
* HMPREF0675_4552: phosphocarrier, HPr family [K02784]
* ptbA (HMPREF0675_3339): PTS system, glucose subfamily, IIA component [K02777; EC 2.7.1.-]
* ptbA (HMPREF0675_3749): PTS system, glucose subfamily, IIA component [K02777; EC 2.7.1.-]
* HMPREF0675_3340: PTS system, glucose-like IIB component [K02779; EC 2.7.1.199]
* HMPREF0675_3744: phosphotransferase system, EIIC [K02804; EC 2.7.1.193]
* HMPREF0675_4203: phosphotransferase system, EIIC [K02810; EC 2.7.1.211]
* HMPREF0675_4171: phosphotransferase system, EIIB [K02757; EC 2.7.1.-]
* cmtA (HMPREF0675_3978): EIICB-Mtl [K02800; EC 2.7.1.197]
* HMPREF0675_4209: PTS system, Lactose/Cellobiose specific IIA subunit [K02759; EC 2.7.1.196, 2.7.1.205]
* HMPREF0675_4207: PTS system, Lactose/Cellobiose specific IIB subunit [K02760; EC 2.7.1.196, 2.7.1.205]
* HMPREF0675_4208: putative PTS system, cellobiose-specific IIC component [K02761]
* srlB (HMPREF0675_4551): PTS system, glucitol/sorbitol-specific, IIA component [K02781; EC 2.7.1.198]
* HMPREF0675_3396: PTS system glucitol/sorbitol-specific IIA component [K02781; EC 2.7.1.198]
* HMPREF0675_4550: putative ATP synthase F0, A subunit [K02782; EC 2.7.1.198]
* srlA (HMPREF0675_4549): PTS system, glucitol/sorbitol-specific, IIC component [K02783]
* HMPREF0675_3020: phosphoenolpyruvate-dependent sugar phosphotransferase system, EIIA 2 [K02773; EC 2.7.1.200]
* HMPREF0675_3406: phosphoenolpyruvate-dependent sugar phosphotransferase system, EIIA 2 [K02773; EC 2.7.1.200]
* HMPREF0675_3023: PTS system, Lactose/Cellobiose specific IIB subunit [K02774; EC 2.7.1.200]
* HMPREF0675_3397: PTS system, Lactose/Cellobiose specific IIB subunit [K02774; EC 2.7.1.200]
* HMPREF0675_3407: PTS system, Lactose/Cellobiose specific IIB subunit [K02774; EC 2.7.1.200]
* HMPREF0675_3022: hypothetical protein [K02775]
* HMPREF0675_3483: phosphoenolpyruvate-dependent sugar phosphotransferase system, EIIA 2 [K02821; EC 2.7.1.194]
* HMPREF0675_3482: putative sugar-specific permease, SgaT/UlaA [K03475]
* HMPREF0675_3155: putative ATP synthase F0, A subunit [K02770; EC 2.7.1.202]
* HMPREF0675_5307: phosphoenolpyruvate-dependent sugar phosphotransferase system, EIIA 2 [K02768; EC 2.7.1.202]
